CL_bin_30_pep (JianfengLiu1/Biohydrogen_GEMs_iMeta): Murein Recycling
Organism: an organism or community that the file does not name
3 reactions.
The model file names no subsystems; reactions are grouped by the subsystem or pathway that their identifiers have in BiGG, VMH, KEGG or MetaCyc, so a group may be only a fragment of its pathway.

- H2O + Two disacharide linked murein units, tetrapeptide corsslinked tetrapeptide (A2pm->D-ala) (middle of chain) => Two linked disacharide tetrapeptide murein units (uncrosslinked, middle of chain) in the periplasm. Murein D,D-endopeptidase (murein4px4p) (periplasm), no gene assigned.
- Two linked disacharide tetrapeptide murein units (uncrosslinked, middle of chain) => 2 N-Acetyl-D-glucosamine(anhydrous)N-Acetylmuramyl-tetrapeptide in the periplasm. Murein lytic transglycosylase (murein4p4p) (periplasm), no gene assigned.
- N-Acetyl-D-glucosamine(anhydrous)N-Acetylmuramyl-tetrapeptide + H2O => L-alanine-D-glutamate-meso-2,6-diaminoheptanedioate-D-alanine + N-Acetyl-D-glucosamine(anhydrous)N-Acetylmuramic acid in the periplasm. N-Acetyl-D-glucosamine(anhydrous)N-Acetylmuramyl-tetrapeptide amidase (periplasm), no gene assigned.